Terpenoid backbone biosynthesis in Lacticaseibacillus rhamnosus
Subsystem of Lactobacillus rhamnosus strain Lr032 (Tjmoutinho/Lactobacillus), a genome-scale metabolic model of Lacticaseibacillus rhamnosus. It holds 9 reactions and 16 genes.
The model file names no subsystems; reactions are grouped by the subsystem or pathway that their identifiers have in BiGG, VMH, KEGG or MetaCyc, so a group may be only a fragment of its pathway.

reaction | equation | compartment | EC | gene rule | PMID
rxn01607_c: ATP:(R)-mevalonate 5-phosphotransferase | ATP + Mevalonic acid <-> ADP + H+ + 5-phosphomevalonate | cytosol | 2.7.1.36 | 47715__SBML_DOTaSBML_DOT__peg_._2371 | -
rxn02322_c: ATP:(R)-5-phosphomevalonate phosphotransferase | ATP + H+ + 5-phosphomevalonate <-> ADP + 5-diphosphomevalonate | cytosol | 2.7.4.2 | 47715__SBML_DOTaSBML_DOT__peg_._1221 | -
rxn00829_c: ATP:(R)-5-diphosphomevalonate carboxy-lyase (adding ATP; isopentenyl-diphosphate-forming) | ATP + 5-diphosphomevalonate -> ADP + Phosphate + CO2 + Isopentenyldiphosphate | cytosol | 4.1.1.33 | 47715__SBML_DOTaSBML_DOT__peg_._2916 | -
rxn01486_c: trans,trans-Farnesyl-diphosphate:isopentenyl-diphosphate farnesyltranstransferase | Isopentenyldiphosphate + Farnesyldiphosphate -> PPi + H+ + Geranylgeranyl diphosphate | cytosol | 2.5.1.29 | (47715__SBML_DOTaSBML_DOT__peg_._1275 or 47715__SBML_DOTaSBML_DOT__peg_._1276 or 47715__SBML_DOTaSBML_DOT__peg_._1913 or 47715__SBML_DOTaSBML_DOT__peg_._2199) or 47715__SBML_DOTaSBML_DOT__peg_._2200 | -
rxn00830_c: Isopentenyl-diphosphate delta3-delta2-isomerase | Isopentenyldiphosphate <-> DMAPP | cytosol | 5.3.3.2 | 47715__SBML_DOTaSBML_DOT__peg_._1277 | -
rxn01213_c: Dimethylallyl-diphosphate:isopentenyl-diphosphate | Isopentenyldiphosphate + DMAPP -> PPi + H+ + Geranyldiphosphate | cytosol | 2.5.1.1 | 47715__SBML_DOTaSBML_DOT__peg_._1029 or 47715__SBML_DOTaSBML_DOT__peg_._3023 | -
rxn01466_c: Geranyl-diphosphate:isopentenyl-diphosphate geranyltrans-transferase | Isopentenyldiphosphate + Geranyldiphosphate -> PPi + H+ + Farnesyldiphosphate | cytosol | 2.5.1.10 | (47715__SBML_DOTaSBML_DOT__peg_._1029 or 47715__SBML_DOTaSBML_DOT__peg_._3023) or (47715__SBML_DOTaSBML_DOT__peg_._1029 or 47715__SBML_DOTaSBML_DOT__peg_._3023) | -
rxn09345_c: Undecaprenyl diphosphate synthase | 8 Isopentenyldiphosphate + Farnesyldiphosphate <-> 8 PPi + 8 H+ + Bactoprenyl diphosphate | cytosol | 2.5.1.31 | 47715__SBML_DOTaSBML_DOT__peg_._1626 or 47715__SBML_DOTaSBML_DOT__peg_._1627 or 47715__SBML_DOTaSBML_DOT__peg_._958 | -
rxn01500_c: (R)-Mevalonate:NAD+ oxidoreductase (CoA-acetylating) | 2 NAD + CoA + Mevalonic acid <-> 2 NADH + 2 H+ + HMG-CoA | cytosol | 1.1.1.88 | 47715__SBML_DOTaSBML_DOT__peg_._2698 or 47715__SBML_DOTaSBML_DOT__peg_._498 | -